Glutamate metabolism in Helicobacter pylori GAM115Ai
Subsystem of AGORA2 Helicobacter pylori GAM115Ai, a genome-scale metabolic model of Helicobacter pylori GAM115Ai, version 2.01. It holds 7 reactions and 8 genes.
Reactions are grouped by the subsystem they have in other AGORA2 strains.

1. glutamate racemase, EC 5.1.1.3
   D-Glutamate ⇌ L-glutamate  (cytoplasm)
   Genes: 1159025.3.1555.peg

2. ATP:L-glutamate 1-phosphotransferase
   ATP + L-glutamate + H+ ⇌ ADP + L-Glutamyl 1-phosphate  (cytoplasm)
   Genes: WP_000879975.1 or HMPREF1397_RS05640

3. Glutamine Synthetase, EC 6.3.1.2
   ATP + L-glutamate + Ammonium → ADP + L-glutamine + H+ + phosphate  (cytoplasm)
   Genes: 1159025.3.87_18.peg

4. Glutamate Decarboxylase, EC 4.1.1.15
   L-glutamate + H+ → 4-Aminobutanoate + CO2  (cytoplasm)
   Genes: WP_001158608.1 or HMPREF1397_RS03520

5. glutamate dehydrogenase (NADP), EC 1.4.1.4
   L-glutamate + H2O + NADP+ ⇌ 2-Oxoglutarate + H+ + NADPH + Ammonium  (cytoplasm)
   Genes: 1159025.3.154_8.peg

6. 1-pyrroline-5-carboxylate dehydrogenase, EC 1.5.1.12
   1-Pyrroline-5-carboxylate + 2 H2O + NAD+ → L-glutamate + H+ + NADH  (cytoplasm)
   Genes: HMPREF1397_RS03950

7. 1-pyrroline-5-carboxylate dehydrogenase, EC 1.5.1.12
   L-Glutamate 5-semialdehyde + H2O + NAD+ → L-glutamate + 2 H+ + NADH  (cytoplasm)
   Genes: HMPREF1397_RS03950